Pathway: 2-Oxocarboxylic acid metabolism - Enterobacter sp. JBIWA008
KEGG pathway env01210
Organism: Enterobacter sp. JBIWA008 (Prokaryotes > Bacteria > Enterobacteria > Enterobacter)
The steps and any description are KEGG's general ones. This genome's genes are matched to them by orthology.
Only part of this genome's gene assignments is listed here.
Class: Pathway map

2-Oxocarboxylic acids, also called 2-oxo acids and alpha-keto acids, are the most elementary set of metabolites that includes pyruvate (2-oxopropanoate), 2-oxobutanoate, oxaloacetate (2-oxosuccinate) and 2-oxoglutarate. This diagram illustrates the architecture of chain extension and modification reaction modules for 2-oxocarboxylic acids. The chain extension module RM001 is a tricarboxylic pathway where acetyl-CoA derived carbon is used to extend the chain length by one. The chain modification modules RM002 (including RM032) and RM033, together with a reductive amination step (RC00006 or RC00036), generate basic and branched-chain amino acids, respectively. The modification module RM030 is used in the biosynthesis of glucosinolates, a class of plant secondary metabolites, for conversion to oxime followed by addition of thio-glucose moiety. Furthermore, the chain extension from 2-oxoadipate to 2-oxosuberate is followed by coenzyme B biosynthesis in methonogenic archaea.

## Citrate cycle, first carbon oxidation, oxaloacetate => 2-oxoglutarate (module M00010, complete in this genome)
(1) Oxaloacetate + Acetyl-CoA => Citrate. Reaction R00351.
(2) Citrate => Isocitrate. Citrate <=> cis-Aconitate + H2O (R01325, EC 4.2.1.3). Catalysed by aconitate hydratase 2 / 2-methylisocitrate dehydratase: acnB (KGP24_03965). Then: Isocitrate <=> cis-Aconitate + H2O (R01900, EC 4.2.1.3). Catalysed by aconitate hydratase 2 / 2-methylisocitrate dehydratase: acnB. Alternatively: Citrate <=> Isocitrate (R01324, EC 4.2.1.3). Catalysed by aconitate hydratase 2 / 2-methylisocitrate dehydratase: acnB.
(3) Isocitrate => 2-Oxoglutarate. Isocitrate + NADP+ <=> Oxalosuccinate + NADPH + H+ (R01899, EC 1.1.1.42). Catalysed by isocitrate dehydrogenase: icd (KGP24_09485). Then: Oxalosuccinate <=> 2-Oxoglutarate + CO2 (R00268, EC 1.1.1.42). Catalysed by isocitrate dehydrogenase: icd. Alternatively: Isocitrate + NADP+ <=> 2-Oxoglutarate + CO2 + NADPH + H+ (R00267, EC 1.1.1.42). Catalysed by isocitrate dehydrogenase: icd.

## Pyruvate oxidation, pyruvate => acetyl-CoA (module M00307, complete in this genome)
(1) Pyruvate + Thiamin diphosphate => 2-(alpha-Hydroxyethyl)thiamine diphosphate. Pyruvate + Thiamin diphosphate <=> 2-(alpha-Hydroxyethyl)thiamine diphosphate + CO2 (R00014, EC 1.2.4.1, 2.2.1.6). Catalysed by pyruvate dehydrogenase E1 component: aceE (KGP24_03935); acetolactate synthase I/II/III large subunit: ilvB (KGP24_00160), ilvI (KGP24_03750); acetolactate synthase I/III small subunit: ilvN (KGP24_00165), ilvN (KGP24_03755); acetolactate synthase II small subunit: ilvM (KGP24_22450).
(2) 2-(alpha-Hydroxyethyl)thiamine diphosphate + Enzyme N6-(lipoyl)lysine <=> [Dihydrolipoyllysine-residue acetyltransferase] S-acetyldihydrolipoyllysine + Thiamin diphosphate (R03270, EC 1.2.4.1). Catalysed by pyruvate dehydrogenase E1 component: aceE.
(3) [Dihydrolipoyllysine-residue acetyltransferase] S-acetyldihydrolipoyllysine => Acetyl-CoA + Enzyme N6-(dihydrolipoyl)lysine. Acetyl-CoA + Enzyme N6-(dihydrolipoyl)lysine <=> CoA + [Dihydrolipoyllysine-residue acetyltransferase] S-acetyldihydrolipoyllysine (R02569, EC 2.3.1.12). Catalysed by pyruvate dehydrogenase E2 component (dihydrolipoyllysine-residue acetyltransferase): aceF (KGP24_03940).
* Alternative to steps 1-3: Pyruvate => Acetyl-CoA. Pyruvate + CoA + NAD+ <=> Acetyl-CoA + CO2 + NADH + H+ (R00209, EC 1.2.1.104). Catalysed by pyruvate dehydrogenase E1 component: aceE; dihydrolipoyl dehydrogenase: lpdA (KGP24_03945); pyruvate dehydrogenase E2 component (dihydrolipoyllysine-residue acetyltransferase): aceF. Alternatively: 2 Reduced ferredoxin + Acetyl-CoA + CO2 + 2 H+ <=> 2 Oxidized ferredoxin + Pyruvate + CoA (R01196, EC 1.2.7.1). Catalysed by pyruvate-ferredoxin/flavodoxin oxidoreductase: nifJ (KGP24_12670). Alternatively: Pyruvate + CoA + Oxidized flavodoxin <=> Acetyl-CoA + CO2 + Reduced flavodoxin (R10866, EC 1.2.8.1). Catalysed by pyruvate-ferredoxin/flavodoxin oxidoreductase: nifJ.
(4) Enzyme N6-(dihydrolipoyl)lysine => Enzyme N6-(lipoyl)lysine. Enzyme N6-(dihydrolipoyl)lysine + NAD+ <=> Enzyme N6-(lipoyl)lysine + NADH + H+ (R07618, EC 1.8.1.4). Catalysed by dihydrolipoyl dehydrogenase: lpdA.

## Ornithine biosynthesis, glutamate => ornithine (module M00028, partly present)
(1) L-Glutamate => N-Acetyl-L-glutamate. Acetyl-CoA + L-Glutamate <=> CoA + N-Acetyl-L-glutamate (R00259, EC 2.3.1.1). Catalysed by amino-acid N-acetyltransferase: argA (KGP24_18645).
(2) N-Acetyl-L-glutamate => N-Acetyl-L-glutamate 5-phosphate. ATP + N-Acetyl-L-glutamate <=> ADP + N-Acetyl-L-glutamate 5-phosphate (R02649, EC 2.7.2.8). Catalysed by acetylglutamate kinase: argB (KGP24_22595).
(3) N-Acetyl-L-glutamate 5-phosphate => N-Acetyl-L-glutamate 5-semialdehyde. N-Acetyl-L-glutamate 5-semialdehyde + Orthophosphate + NADP+ <=> N-Acetyl-L-glutamate 5-phosphate + NADPH + H+ (R03443, EC 1.2.1.38). Catalysed by N-acetyl-gamma-glutamyl-phosphate reductase: argC (KGP24_22590).
(4) N-Acetyl-L-glutamate 5-semialdehyde => N-Acetylornithine. Reaction R02283.
(5) N-Acetylornithine => L-Ornithine. Reaction R00669 or R02282.

## Isoleucine biosynthesis, pyruvate => 2-oxobutanoate (module M00535, partly present)
(1) Pyruvate => (R)-2-Methylmalate. Reaction R07399.
(2) (R)-2-Methylmalate => 2-Methylmaleate. (R)-2-Methylmalate <=> 2-Methylmaleate + H2O (R03896, EC 4.2.1.35). Catalysed by 3-isopropylmalate/(R)-2-methylmalate dehydratase large subunit: leuC (KGP24_03725); 3-isopropylmalate/(R)-2-methylmalate dehydratase small subunit: leuD (KGP24_03720).
(3) 2-Methylmaleate => D-erythro-3-Methylmalate. 2-Methylmaleate + H2O <=> D-erythro-3-Methylmalate (R03898, EC 4.2.1.35). Catalysed by 3-isopropylmalate/(R)-2-methylmalate dehydratase large subunit: leuC; 3-isopropylmalate/(R)-2-methylmalate dehydratase small subunit: leuD.
(4) D-erythro-3-Methylmalate => 2-Oxobutanoate. 2-Oxobutanoate + CO2 + NADH + H+ <=> D-erythro-3-Methylmalate + NAD+ (R00994, EC 1.1.1.85). Catalysed by 3-isopropylmalate dehydrogenase: leuB (KGP24_03730).

## Leucine biosynthesis, 2-oxoisovalerate => 2-oxoisocaproate (module M00432, partly present)
(1) 3-Methyl-2-oxobutanoic acid + Acetyl-CoA => alpha-Isopropylmalate. Reaction R01213.
(2) alpha-Isopropylmalate => (2R,3S)-3-Isopropylmalate. alpha-Isopropylmalate <=> 2-Isopropylmaleate + H2O (R03968, EC 4.2.1.33). Catalysed by 3-isopropylmalate/(R)-2-methylmalate dehydratase large subunit: leuC; 3-isopropylmalate/(R)-2-methylmalate dehydratase small subunit: leuD. Then: (2R,3S)-3-Isopropylmalate <=> 2-Isopropylmaleate + H2O (R04001, EC 4.2.1.33). Catalysed by 3-isopropylmalate/(R)-2-methylmalate dehydratase large subunit: leuC; 3-isopropylmalate/(R)-2-methylmalate dehydratase small subunit: leuD.
(3) (2R,3S)-3-Isopropylmalate => 4-Methyl-2-oxopentanoate. (2R,3S)-3-Isopropylmalate + NAD+ <=> (2S)-2-Isopropyl-3-oxosuccinate + NADH + H+ (R04426, EC 1.1.1.85). Catalysed by 3-isopropylmalate dehydrogenase: leuB. Then: 4-Methyl-2-oxopentanoate + CO2 <=> (2S)-2-Isopropyl-3-oxosuccinate (R01652). Non-enzymatic.

## Further reactions
* Pyruvate => (S)-2-Acetolactate. (S)-2-Acetolactate + CO2 <=> 2 Pyruvate (R00226, EC 2.2.1.6). Catalysed by acetolactate synthase I/II/III large subunit: ilvB, ilvI; acetolactate synthase I/III small subunit: ilvN; acetolactate synthase II small subunit: ilvM.
* 3-Methyl-2-oxobutanoic acid <=> L-Valine. L-Valine + 2-Oxoglutarate <=> 3-Methyl-2-oxobutanoic acid + L-Glutamate (R01214, EC 2.6.1.42). Catalysed by branched-chain amino acid aminotransferase: ilvE (KGP24_22445).
* 2-Oxobutanoate => (S)-2-Aceto-2-hydroxybutanoate. Pyruvate + 2-Oxobutanoate <=> (S)-2-Aceto-2-hydroxybutanoate + CO2 (R08648, EC 2.2.1.6). Catalysed by acetolactate synthase I/II/III large subunit: ilvB, ilvI; acetolactate synthase I/III small subunit: ilvN; acetolactate synthase II small subunit: ilvM.
* (S)-3-Methyl-2-oxopentanoic acid <=> L-Isoleucine. L-Isoleucine + 2-Oxoglutarate <=> (S)-3-Methyl-2-oxopentanoic acid + L-Glutamate (R02199, EC 2.6.1.42). Catalysed by branched-chain amino acid aminotransferase: ilvE.
* L-Aspartate => 4-Phospho-L-aspartate. ATP + L-Aspartate <=> ADP + 4-Phospho-L-aspartate (R00480, EC 2.7.2.4). Catalysed by aspartate kinase: lysC (KGP24_01465).
* 4-Phospho-L-aspartate => L-Aspartate 4-semialdehyde. L-Aspartate 4-semialdehyde + Orthophosphate + NADP+ <=> 4-Phospho-L-aspartate + NADPH + H+ (R02291, EC 1.2.1.11). Catalysed by aspartate-semialdehyde dehydrogenase: asd (KGP24_21765).
* 2-Oxoglutarate <=> L-Glutamate. L-Alanine + 2-Oxoglutarate <=> Pyruvate + L-Glutamate (R00258, EC 2.6.1.2). Catalysed by alanine-synthesizing transaminase: alaA (KGP24_16010).
* Links 2-Oxoglutarate + L-Phenylalanine and L-Glutamate + Phenylpyruvate. L-Phenylalanine + 2-Oxoglutarate <=> Phenylpyruvate + L-Glutamate (R00694, EC 2.6.1.1). Catalysed by aspartate aminotransferase: aspC (KGP24_07935).
* Links 2-Oxoglutarate + L-Tyrosine and L-Glutamate + 3-(4-Hydroxyphenyl)pyruvate. L-Tyrosine + 2-Oxoglutarate <=> 3-(4-Hydroxyphenyl)pyruvate + L-Glutamate (R00734, EC 2.6.1.1). Catalysed by aspartate aminotransferase: aspC.
* 2-Oxoglutarate => Succinyl-CoA. 2-Oxoglutarate + CoA + NAD+ <=> Succinyl-CoA + CO2 + NADH + H+ (R08549, EC 1.2.1.105). Catalysed by 2-oxoglutarate dehydrogenase E1 component: sucA (KGP24_06830); dihydrolipoyl dehydrogenase: lpdA; 2-oxoglutarate dehydrogenase E2 component (dihydrolipoamide succinyltransferase): odhB (KGP24_06835).
* 2-Oxoadipate => Glutaryl-CoA. 2-Oxoadipate + CoA + NAD+ <=> Glutaryl-CoA + CO2 + NADH + H+ (R01933, EC 1.2.1.-). Catalysed by dihydrolipoyl dehydrogenase: lpdA; 2-oxoglutarate dehydrogenase E2 component (dihydrolipoamide succinyltransferase): odhB.
* 3-Methyl-2-oxobutanoic acid => 2-Methylpropanoyl-CoA. 3-Methyl-2-oxobutanoic acid + CoA + NAD+ <=> 2-Methylpropanoyl-CoA + CO2 + NADH + H+ (R01210, EC 1.2.1.25). Catalysed by dihydrolipoyl dehydrogenase: lpdA.
* 2-Oxobutanoate <=> (S)-2-Aminobutanoate. (S)-2-Aminobutanoate + 2-Oxoglutarate <=> 2-Oxobutanoate + L-Glutamate (R10991, EC 2.6.1.42). Catalysed by branched-chain amino acid aminotransferase: ilvE.
* (S)-3-Methyl-2-oxopentanoic acid => (S)-2-Methylbutanoyl-CoA. (S)-3-Methyl-2-oxopentanoic acid + CoA + NAD+ <=> (S)-2-Methylbutanoyl-CoA + CO2 + NADH + H+ (R03171, EC 1.2.1.25). Catalysed by dihydrolipoyl dehydrogenase: lpdA.
* Oxaloacetate <=> L-Aspartate. L-Aspartate + 2-Oxoglutarate <=> Oxaloacetate + L-Glutamate (R00355, EC 2.6.1.1). Catalysed by aspartate aminotransferase: aspC.
* alpha-Isopropylmalate => (2R,3S)-3-Isopropylmalate. (2R,3S)-3-Isopropylmalate <=> alpha-Isopropylmalate (R10170, EC 4.2.1.33). Catalysed by 3-isopropylmalate/(R)-2-methylmalate dehydratase large subunit: leuC; 3-isopropylmalate/(R)-2-methylmalate dehydratase small subunit: leuD.
* (2R,3S)-3-Isopropylmalate => 4-Methyl-2-oxopentanoate. (2R,3S)-3-Isopropylmalate + NAD+ <=> 4-Methyl-2-oxopentanoate + CO2 + NADH + H+ (R10052, EC 1.1.1.85). Catalysed by 3-isopropylmalate dehydrogenase: leuB.
* 4-Methyl-2-oxopentanoate <=> L-Leucine. L-Leucine + 2-Oxoglutarate <=> 4-Methyl-2-oxopentanoate + L-Glutamate (R01090, EC 2.6.1.42). Catalysed by branched-chain amino acid aminotransferase: ilvE.
* 4-Methyl-2-oxopentanoate => 3-Methylbutanoyl-CoA. 4-Methyl-2-oxopentanoate + CoA + NAD+ <=> 3-Methylbutanoyl-CoA + CO2 + NADH + H+ (R01651, EC 1.2.1.25). Catalysed by dihydrolipoyl dehydrogenase: lpdA.
* 2-(2'-Methylthio)ethylmalic acid <=> 3-(2'-Methylthio)ethylmalic acid (R08620, EC 4.2.1.170). Catalysed by 3-isopropylmalate/(R)-2-methylmalate dehydratase large subunit: leuC.
* Links 2-Oxo-5-methylthiopentanoic acid and Homomethionine. 2-Oxo-5-methylthiopentanoic acid + L-Amino acid <=> Homomethionine + 2-Oxo acid (R08622, EC 2.6.1.-). Catalysed by branched-chain amino acid aminotransferase: ilvE.
* 2-(3'-Methylthio)propylmalic acid <=> 3-(3'-Methylthio)propylmalic acid (R08624, EC 4.2.1.170). Catalysed by 3-isopropylmalate/(R)-2-methylmalate dehydratase large subunit: leuC.
* Links 2-Oxo-6-methylthiohexanoic acid and Dihomomethionine. 2-Oxo-6-methylthiohexanoic acid + L-Amino acid <=> Dihomomethionine + 2-Oxo acid (R08626, EC 2.6.1.-). Catalysed by branched-chain amino acid aminotransferase: ilvE.
* 2-(4'-Methylthio)butylmalic acid <=> 3-(4'-Methylthio)butylmalic acid (R08628, EC 4.2.1.170). Catalysed by 3-isopropylmalate/(R)-2-methylmalate dehydratase large subunit: leuC.
* 2-(5'-Methylthio)pentylmalic acid <=> 3-(5'-Methylthio)pentylmalic acid (R08634, EC 4.2.1.170). Catalysed by 3-isopropylmalate/(R)-2-methylmalate dehydratase large subunit: leuC.
* 2-(6'-Methylthio)hexylmalic acid <=> 3-(6'-Methylthio)hexylmalic acid (R08641, EC 4.2.1.170). Catalysed by 3-isopropylmalate/(R)-2-methylmalate dehydratase large subunit: leuC.
* 2-(7'-Methylthio)heptylmalic acid <=> 3-(7'-Methylthio)heptylmalic acid (R08645, EC 4.2.1.170). Catalysed by 3-isopropylmalate/(R)-2-methylmalate dehydratase large subunit: leuC.

## Modules complete in this genome
* Citrate cycle, first carbon oxidation, oxaloacetate => 2-oxoglutarate (M00010)
* Citrate cycle, second carbon oxidation, 2-oxoglutarate => oxaloacetate (M00011)
* Pyruvate oxidation, pyruvate => acetyl-CoA (M00307)
